Valine, leucine and isoleucine degradation - Francisella tularensis subsp. novicida DPG 3A-IS
KEGG pathway fty00280
Organism: Francisella tularensis subsp. novicida DPG 3A-IS (Prokaryotes > Bacteria > other Gammaproteobacteria > Francisella)
Genes are placed on KEGG's reference pathway by orthology. The organism may not use every step.
Class: Metabolism > Amino acid metabolism

[Reactions]
  L-Leucine <=> 4-Methyl-2-oxopentanoate. L-Leucine + 2-Oxoglutarate <=> 4-Methyl-2-oxopentanoate + L-Glutamate (R01090, EC 2.6.1.42). Catalysed by branched-chain amino acid aminotransferase: ilvE (CH70_67).
  Enzyme N6-(dihydrolipoyl)lysine => Enzyme N6-(lipoyl)lysine. Enzyme N6-(dihydrolipoyl)lysine + NAD+ <=> Enzyme N6-(lipoyl)lysine + NADH + H+ (R07618, EC 1.8.1.4). Catalysed by dihydrolipoyl dehydrogenase: lpdA (CH70_442).
  2-Methylacetoacetyl-CoA => Propanoyl-CoA + Acetyl-CoA. Propanoyl-CoA + Acetyl-CoA <=> CoA + 2-Methylacetoacetyl-CoA (R00927, EC 2.3.1.16). Catalysed by acetyl-CoA acyltransferase: CH70_494.
  Acetyl-CoA <=> Acetoacetyl-CoA. 2 Acetyl-CoA <=> CoA + Acetoacetyl-CoA (R00238, EC 2.3.1.16). Catalysed by acetyl-CoA acyltransferase: CH70_494.
  (S)-3-Hydroxyisobutyrate <=> (S)-Methylmalonate semialdehyde. (S)-3-Hydroxyisobutyrate + NAD+ <=> (S)-Methylmalonate semialdehyde + NADH + H+ (R05066, EC 1.1.1.31). Catalysed by 3-hydroxyisobutyrate dehydrogenase: mmsB (CH70_1601), CH70_94.
  L-Valine <=> 3-Methyl-2-oxobutanoic acid. L-Valine + 2-Oxoglutarate <=> 3-Methyl-2-oxobutanoic acid + L-Glutamate (R01214, EC 2.6.1.42). Catalysed by branched-chain amino acid aminotransferase: ilvE.
  L-Isoleucine <=> (S)-3-Methyl-2-oxopentanoic acid. L-Isoleucine + 2-Oxoglutarate <=> (S)-3-Methyl-2-oxopentanoic acid + L-Glutamate (R02199, EC 2.6.1.42). Catalysed by branched-chain amino acid aminotransferase: ilvE.

[Compounds on the reference map, across all species]
Acetyl-CoA; Thiamin diphosphate; Succinyl-CoA; Propanoyl-CoA; L-Leucine; 3-Methyl-2-oxobutanoic acid; Acetoacetate; L-Valine; 4-Methyl-2-oxopentanoate; Acetoacetyl-CoA; 2-Methyl-3-oxopropanoate; (S)-3-Hydroxy-3-methylglutaryl-CoA; L-Isoleucine; 2-Methylpropanoyl-CoA; (S)-3-Methyl-2-oxopentanoic acid; (S)-Methylmalonyl-CoA; (R)-3-Amino-2-methylpropanoate; (R)-Methylmalonyl-CoA; Methylmalonate; 3-Methylbutanoyl-CoA; 3-Methylcrotonyl-CoA; 3-Methylglutaconyl-CoA; L-3-Aminoisobutanoate; 2-Methylacetoacetyl-CoA; 2-Methylbut-2-enoyl-CoA; 2-Methylprop-2-enoyl-CoA; (2S,3S)-3-Hydroxy-2-methylbutanoyl-CoA; Branched chain fatty acid; 3-Hydroxyisovaleryl-CoA; (S)-3-Hydroxyisobutyryl-CoA; (S)-3-Hydroxyisobutyrate; (S)-Methylmalonate semialdehyde; Enzyme N6-(lipoyl)lysine; Enzyme N6-(dihydrolipoyl)lysine; 3-Methyl-1-hydroxybutyl-ThPP; [Dihydrolipoyllysine-residue (2-methylpropanoyl)transferase] S-(3-methylbutanoyl)dihydrolipoyllysine; 2-Methyl-1-hydroxypropyl-ThPP; [Dihydrolipoyllysine-residue (2-methylpropanoyl)transferase] S-(2-methylpropanoyl)dihydrolipoyllysine; 2-Methyl-1-hydroxybutyl-ThPP; [Dihydrolipoyllysine-residue (2-methylpropanoyl)transferase] S-(2-methylbutanoyl)dihydrolipoyllysine; (S)-2-Methylbutanoyl-CoA; 3-Hydroxyisovalerate

[Related pathways]
  Citrate cycle (TCA cycle); Pyrimidine metabolism; Valine, leucine and isoleucine biosynthesis; Propanoate metabolism; Terpenoid backbone biosynthesis
